AGORA2 Escherichia coli O104 H4 str 11 02281: Nucleotide salvage pathway
Organism: Escherichia coli O104 H4 str 11 02281
4 reactions and 6 genes.

1. Adenine Phosphoribosyltransferase (ADPT), EC 2.4.2.7, 2.4.2.8
   Adenine + 5-Phospho-alpha-D-ribose 1-diphosphate => AMP + Diphosphate  (cytosol)
   Genes: BAE61_RS19095 or WP_000127356.1

2. Guanine Phosphoribosyltransferase (GUAPRT), EC 2.4.2.22, 2.4.2.7, 2.4.2.8
   Guanine + 5-Phospho-alpha-D-ribose 1-diphosphate => GMP + Diphosphate  (cytosol)
   Genes: BAE61_RS17240 or BAE61_RS17940

3. Hypoxanthine Phosphoribosyltransferase (Hypoxanthine) (HXPRT), EC 2.4.2.8
   Hypoxanthine + 5-Phospho-alpha-D-ribose 1-diphosphate => IMP + Diphosphate  (cytosol)
   Genes: BAE61_RS17240

4. uracil phosphoribosyltransferase (UPPRT), EC 2.4.2.9
   5-Phospho-alpha-D-ribose 1-diphosphate + uracil => Diphosphate + UMP  (cytosol)
   Genes: unknown gene and (WP_001386982.1 or BAE61_RS01945)